One subsystem of AGORA2 Lactobacillus lindneri TMW 1 2007, a genome-scale metabolic model of Lactobacillus lindneri TMW 1 2007, version 2.01: 45 reactions and 24 genes.
Reactions are grouped by the subsystem they have in other AGORA2 strains.

- 2,3-cyclic UMP(1-) + Water => 3-UMP(2-) + proton in the cytoplasm. 2,3-Cyclic UMP 3-nucleotidohydrolase (EC 3.1.4.16), encoded by BGL34_RS06880.
- 2,3-Cyclic CMP + Water => 3-cmp + proton in the cytoplasm. 2,3-Cyclic CMP 3-nucleotidohydrolase (EC 3.1.4.16), encoded by BGL34_RS06880.
- 2,3-Cyclic AMP + Water => 3-AMP(2-) + proton in the cytoplasm. 2,3-Cyclic AMP 3-nucleotidohydrolase (EC 3.1.4.16), encoded by BGL34_RS06880.
- 2,3-Cyclic GMP + Water => 3-GMP + proton in the cytoplasm. 2,3-Cyclic GMP 3-nucleotidohydrolase (EC 3.1.4.16), encoded by BGL34_RS06880.
- AMP + ATP <=> 2 ADP in the cytoplasm. Adenylate Kinase (EC 2.7.4.3), encoded by BGL34_RS03115.
- ADPribose + Water => AMP + 2 proton + alpha-D-Ribose 5-phosphate in the cytoplasm. ADPribose Diphosphatase (EC 3.6.1.13), encoded by BGL34_RS02235.
- Water + adenosine 3,5-bismonophosphate(4-) => AMP + hydrogenphosphate in the cytoplasm. 3, 5-Bisphosphate Nucleotidase (EC 3.1.3.7, 3.1.3.97), no gene assigned.
- ATP + Cytidine => ADP + CMP + proton in the cytoplasm. ATPcytidine 5-Phosphotransferase (EC 2.7.1.213, 2.7.1.48), encoded by BGL34_RS01000.
- Cytidine + GTP => CMP + GDP + proton in the cytoplasm. cytidine kinase (GTP) (EC 2.7.1.213, 2.7.1.48), encoded by BGL34_RS01000.
- Cytidine + ITP(3-) => CMP + proton + IDP(3-) in the cytoplasm. ITPcytidine 5-phosphotransferase (EC 2.7.4.14), encoded by BGL34_RS01505.
- ATP + CMP <=> ADP + CDP in the cytoplasm. Cytidylate Kinase (CMP) (EC 2.7.4.14, 2.7.4.25), encoded by BGL34_RS01505.
- ATP + CDP <=> ADP + CTP in the cytoplasm. Nucleoside-Diphosphate Kinase (ATP:CDP) (EC 2.7.4.6), no gene assigned.
- CDP + Reduced thioredoxin => dCDP + Water + Oxidized thioredoxin in the cytoplasm. Ribonucleoside-Diphosphate Reductase (CDP) (EC 1.17.4.1), encoded by BGL34_RS05855 and BGL34_RS06590 and BGL34_RS05860.
- ATP + dCMP <=> ADP + dCDP in the cytoplasm. Cytidylate Kinase (dCMP) (EC 2.7.4.13, 2.7.4.14, 2.7.4.25), encoded by BGL34_RS01505.
- ATP + dCDP <=> ADP + dCTP in the cytoplasm. Nucleoside-Diphosphate Kinase (ATP:dCDP) (EC 2.7.4.6), no gene assigned.
- 2-deoxyadenosine + Water + proton => Deoxyinosine + Ammonium in the cytoplasm. Deoxyadenosine Deaminase (EC 3.5.4.4), encoded by BGL34_RS03665.
- ATP + 2-deoxyadenosine => ADP + dAMP(2-) + proton in the cytoplasm. Deoxyadenosine Kinase (EC 2.7.1.145, 2.7.1.74, 2.7.1.76), encoded by (BGL34_RS01890 or BGL34_RS03405) and (BGL34_RS03405 or BGL34_RS01890).
- ATP + dAMP(2-) <=> ADP + dADP in the cytoplasm. ATP:AMP Phosphotransferase Ec:2.7.4.11, encoded by BGL34_RS03115.
- dATP + GMP <=> dADP + GDP in the cytoplasm. guanylate kinase (GMPdATP) (EC 2.7.4.8), encoded by BGL34_RS03625 or BGL34_RS01125.
- ATP + Deoxyuridine => ADP + dUMP + proton in the cytoplasm. Deoxyuridine Kinase (ATP:Deoxyuridine) (EC 2.7.1.145, 2.7.1.21), encoded by BGL34_RS00230.
- dUMP + 5,10-Methylenetetrahydrofolate => 7,8-Dihydrofolate + dTMP in the cytoplasm. Thymidylate Synthase (EC 2.1.1.45), encoded by BGL34_RS01470.
- ATP + dTMP => ADP + dTDP in the cytoplasm. DTMP Kinase (EC 2.7.4.12, 2.7.4.13, 2.7.4.9), encoded by BGL34_RS05805.
- ATP + dTDP <=> ADP + dTTP in the cytoplasm. Nucleoside-Diphosphate Kinase (ATP:dTDP) (EC 2.7.4.6), no gene assigned.
- Guanosine + Water => Guanine + D-ribose in the cytoplasm. Guanosine ribohydrolase (EC 3.2.2.1), encoded by BGL34_RS06145 or BGL34_RS06900.
- Water + Inosine => Hypoxanthine + D-ribose in the cytoplasm. Inosine hydrolase (EC 3.2.2.8), encoded by BGL34_RS06900 or BGL34_RS06145.
- ATP + GDP <=> ADP + GTP in the cytoplasm. Nucleoside-Diphosphate Kinase (ATP:GDP) (EC 2.7.4.6), no gene assigned.
- ATP + UDP <=> ADP + UTP in the cytoplasm. Nucleoside-Diphosphate Kinase (ATP:UDP) (EC 2.7.4.6), no gene assigned.
- ATP + Ammonium + UTP => ADP + CTP + 2 proton + hydrogenphosphate in the cytoplasm. CTP Synthase (NH3) (EC 6.3.4.2), encoded by BGL34_RS07025.
- Cytidine + UTP => CMP + proton + UDP in the cytoplasm. UTPcytidine 5-phosphotransferase (EC 2.7.1.48), encoded by BGL34_RS01000.
- ADP + Reduced thioredoxin => dADP + Water + Oxidized thioredoxin in the cytoplasm. Ribonucleoside-Diphosphate Reductase (ADP) (EC 1.17.4.1), encoded by BGL34_RS05855 and BGL34_RS05860 and BGL34_RS06590.
- GDP + Reduced thioredoxin => dGDP + Water + Oxidized thioredoxin in the cytoplasm. Ribonucleoside-Diphosphate Reductase (GDP) (EC 1.17.4.1), encoded by BGL34_RS05855 and BGL34_RS06590 and BGL34_RS05860.
- ATP + dGMP <=> ADP + dGDP in the cytoplasm. Deoxyguanylate Kinase (dGMP:ATP) (EC 2.7.4.12, 2.7.4.13, 2.7.4.8), encoded by BGL34_RS01125 or BGL34_RS03625.
- ATP + dGDP <=> ADP + dGTP in the cytoplasm. Nucleoside-Diphosphate Kinase (ATP:dGDP) (EC 2.7.4.6), no gene assigned.
- dGTP + Water => Deoxyguanosine + triphosphate(5-) in the cytoplasm. Nucleoside triphosphate tripolyhydrolase (EC 3.1.5.1), encoded by BGL34_RS07040.
- ATP + Deoxyguanosine => ADP + dGMP + proton in the cytoplasm. ATP:Deoxyguanosine 5-Phosphotransferase (EC 2.7.1.113), encoded by (BGL34_RS03405 or BGL34_RS01890) and (BGL34_RS01890 or BGL34_RS03405).
- AMP + triphosphate(5-) <=> ADP + Diphosphate in the cytoplasm. adenylate kinase (Inorganic triphosphate) (EC 2.7.4.3), encoded by BGL34_RS03115.
- Reduced thioredoxin + UDP => dUDP + Water + Oxidized thioredoxin in the cytoplasm. Ribonucleoside-Diphosphate Reductase (UDP) (EC 1.17.4.1), encoded by BGL34_RS05855 and BGL34_RS05860 and BGL34_RS06590.
- ATP + Thymidine => ADP + dTMP + proton in the cytoplasm. Thymidine Kinase (ATP:Thymidine) (EC 2.7.1.145, 2.7.1.21), encoded by BGL34_RS00230.
- ATP + UMP => ADP + UDP in the cytoplasm. uridylate kinase (UMP) (EC 2.7.4.22), no gene assigned.
- Water + xanthosine => D-ribose + Xanthine in the cytoplasm. Xanthosine hydrolase (EC 3.2.2.8), encoded by BGL34_RS06145 or BGL34_RS06900.
- L-aspartate + GTP + IMP => N6-(1,2-Dicarboxyethyl)-AMP + GDP + 2 proton + hydrogenphosphate in the cytoplasm. Adenylosuccinate Synthase (EC 6.3.4.4), encoded by BGL34_RS03995.
- ATP + GMP <=> ADP + GDP in the cytoplasm. Guanylate Kinase (GMP:ATP) (EC 2.7.4.8), encoded by BGL34_RS03625 or BGL34_RS01125.
- GMP + 2 proton + Nicotinamide adenine dinucleotide phosphate - reduced => IMP + Nicotinamide adenine dinucleotide phosphate + Ammonium in the cytoplasm. GMP Reductase (EC 1.7.1.7), encoded by BGL34_RS05365.
- Water + IMP + Nicotinamide adenine dinucleotide => proton + Nicotinamide adenine dinucleotide - reduced + Xanthosine 5-phosphate in the cytoplasm. IMP Dehydrogenase (EC 1.1.1.205), encoded by BGL34_RS04340.
- ATP + L-glutamine + Water + Xanthosine 5-phosphate => AMP + L-glutamate + GMP + 2 proton + Diphosphate in the cytoplasm. GMP Synthase (EC 6.3.5.2), encoded by BGL34_RS04345.

Genes: BGL34_RS06880, BGL34_RS03115, BGL34_RS02235, BGL34_RS03995, BGL34_RS07025, BGL34_RS01000, BGL34_RS01505, BGL34_RS03665, BGL34_RS01890, BGL34_RS03405, BGL34_RS01125, BGL34_RS03625, BGL34_RS05805, BGL34_RS00230, BGL34_RS05365, BGL34_RS04345, BGL34_RS06145, BGL34_RS06900, BGL34_RS04340, BGL34_RS07040, BGL34_RS05855, BGL34_RS05860, BGL34_RS06590, BGL34_RS01470

Subsystem: Nucleotide interconversion